iSynCJ816 (knicos/GEM): Vitamin B6 metabolism
Organism: Synechocystis sp. PCC 6803
10 reactions and 6 genes.

reaction | equation | compartment | EC | gene rule | PMID
PDX5PSa: pyrodoxine-5-phosphate synthase a | NAD+ + O-Phospho-4-hydroxy-L-threonine → 2-Amino-3-oxo-4-phosphonooxybutyrate + H+ + NADH | cytosol | 1.1.1.262 | sll0660 | -
PDX5PSb: pyrodoxine-5-phosphate synthase b | 2-Amino-3-oxo-4-phosphonooxybutyrate + H+ → 3-Amino-2-oxopropyl phosphate + CO2 | cytosol | 1.1.1.262 | - | -
PDX5PSc: pyrodoxine-5-phosphate synthase c | 3-Amino-2-oxopropyl phosphate + 1-Deoxy-D-xylulose 5-phosphate ⇌ H+ + 2 H2O + Pyridoxine phosphate + Orthophosphate | cytosol | 2.6.99.2 | slr1779 | -
PDX5POi: pyridoxine 5''-phosphate oxidase | Oxygen + Pyridoxine phosphate → Hydrogen peroxide + Pyridoxal phosphate | cytosol | 1.4.3.5 | sll1440 | -
NPRT: Nicotinate-nucleotide phospho-D-ribosyltransferase | Dimethylbenzimidazole + Nicotinate D-ribonucleotide → H+ + Nicotinate + N1-(5-Phospho-alpha-D-ribosyl)-5,6-dimethylbenzimidazole | cytosol | 2.4.2.21 | sll1500 | -
RPDMBZIP: N1-(alpha-D-ribosyl)-5,6-dimethylbenzimidazole phosphatase | H2O + N1-(5-Phospho-alpha-D-ribosyl)-5,6-dimethylbenzimidazole → Orthophosphate + alpha-Ribazole | cytosol | 3.1.3.73 | slr1124 | -
PROVITS: provitamin D3 synthase | Cholesterol + NAD+ ⇌ H+ + NADH + 7-Dehydrocholesterol; Provitamin D3 | cytosol | 1.3.1.21 | slr1307 | -
PYAM5PO: pyridoxamine 5'-phosphate oxidase | H2O + Oxygen + Pyridoxamine 5-phosphate → Hydrogen peroxide + NH4+ + Pyridoxal phosphate | cytosol | 1.4.3.5 | sll1440 | -
PYDXNOi: pyridoxine oxidase | Oxygen + Pyridoxine → Hydrogen peroxide + Pyridoxal | cytosol | 1.4.3.5 | sll1440 | -
PYDXOi: pyridoxal oxidase | 2 Hydrogen peroxide + Pyridoxamine → 2 H2O + NH4+ + 0.5 Oxygen + Pyridoxal | cytosol | 1.4.3.5 | sll1440 | -